Folate Biosynthesis in Leifsonia xyli subsp. xyli str. CTCB07
Subsystem of Leifsonia_xyli_subsp._xyli_str._CTCB07_SEED_model (yw595/SEED), a genome-scale metabolic model of Leifsonia xyli subsp. xyli str. CTCB07. It holds 18 reactions and 12 genes.

1. chorismate:L-glutamine aminotransferase (rxn01257), EC 2.6.1.85
   L-Glutamine + Chorismate <=> L-Glutamate + ADC  (cytosol)
   Genes: (peg.1151) or (peg.704)

2. Tetrahydrofolate:L-glutamate gamma-ligase (ADP-forming) (rxn00689), EC 6.3.2.17
   ATP + L-Glutamate + Tetrahydrofolate => ADP + Phosphate + H+ + THF-L-glutamate  (cytosol)
   Genes: peg.181

3. 7,8-dihydropteroate:L-glutamate ligase (ADP-forming) (rxn01603), EC 6.3.2.17
   ATP + L-Glutamate + Dihydropteroate => ADP + Phosphate + H+ + Dihydrofolate  (cytosol)
   Genes: peg.181

4. 5,6,7,8-Tetrahydrofolate:NADP+ oxidoreductase (rxn00686), EC 1.5.1.3
   NADP + Tetrahydrofolate <=> NADPH + H+ + Dihydrofolate  (cytosol)
   Genes: peg.355

5. Dihydrofolate:NADP+ oxidoreductase (rxn01602), EC 1.5.1.3
   NADP + Dihydrofolate <=> NADPH + H+ + Folate  (cytosol)
   Genes: peg.355

6. 4-amino-4-deoxychorismate pyruvate-lyase (rxn03841), EC 4.1.3.38
   ADC => Pyruvate + H+ + ABEE  (cytosol)
   Genes: (peg.703) or (peg.957)

7. 2-Amino-4-hydroxy-6-hydroxymethyl-7,8-dihydropteridine:4- (rxn02200), EC 2.5.1.15
   ABEE + 6-hydroxymethyl dihydropterin <=> H2O + Dihydropteroate  (cytosol)
   Genes: peg.1733

8. 2-Amino-4-hydroxy-6-hydroxymethyl-7,8-dihydropteridine- (rxn02201), EC 2.5.1.15
   ABEE + 2-Amino-4-hydroxy-6-hydroxymethyl-7-8-dihydropteridinediphosphate => PPi + Dihydropteroate  (cytosol)
   Genes: peg.1733

9. 2'-Deoxyinosine-5'-triphosphate pyrophosphohydrolase (rxn02518), EC 3.6.1.19
   H2O + dITP => PPi + dIMP  (cytosol)
   Genes: peg.928

10. Uridine triphosphate pyrophosphohydrolase (rxn00463), EC 3.6.1.8
   H2O + UTP => PPi + UMP  (cytosol)
   Genes: peg.928

11. 2-Amino-4-hydroxy-6-(D-erythro-1,2,3-trihydroxypropyl)-7,8- (rxn02504), EC 4.1.2.25
   Dihydroneopterin <=> Glycolaldehyde + 6-hydroxymethyl dihydropterin  (cytosol)
   Genes: peg.1732

12. ATP:2-amino-4-hydroxy-6-hydroxymethyl-7,8-dihydropteridine (rxn02503), EC 2.7.6.3
   ATP + 6-hydroxymethyl dihydropterin <=> AMP + 2-Amino-4-hydroxy-6-hydroxymethyl-7-8-dihydropteridinediphosphate  (cytosol)
   Genes: peg.1731

13. 2'-Deoxyguanosine 5'-triphosphate pyrophosphohydrolase (rxn01351), EC 3.6.1.19
   H2O + dGTP => PPi + dGMP  (cytosol)
   Genes: peg.928

14. 5,10-Methylenetetrahydrofolate:glycine hydroxymethyltransferase (rxn00692), EC 2.1.2.1
   H2O + Glycine + 5-10-Methylenetetrahydrofolate <=> L-Serine + Tetrahydrofolate  (cytosol)
   Genes: peg.1045

15. XTP pyrophosphohydrolase (rxn01962), EC 3.6.1.19
   H2O + XTP => PPi + XMP  (cytosol)
   Genes: peg.928

16. 5,10-methylenetetrahydrofolate:NADP+ oxidoreductase (rxn00907), EC 1.5.1.5
   NADP + 5-10-Methylenetetrahydrofolate <=> NADPH + 5-10-Methenyltetrahydrofolate  (cytosol)
   Genes: peg.1044

17. Guanosine 5'-triphosphate pyrophosphohydrolase (rxn00301), EC 3.6.1.8
   H2O + GTP => PPi + GMP  (cytosol)
   Genes: peg.928

18. Inosine 5'-triphosphate pyrophosphohydrolase (rxn00514), EC 3.6.1.8
   H2O + ITP => PPi + IMP  (cytosol)
   Genes: peg.928